# Cardiolipin Biosynthesis CL(18:4(6Z,9Z,12Z,15Z)/18:1(9Z)/18:1(9Z)/18:2(9Z,12Z)) (SMP0297784)

Organism: Mus musculus
Category: Metabolite Pathway / Metabolic

## Description
Cardiolipin (CL) is an important component of the inner mitochondrial membrane where it constitutes about 20% of the total lipid composition. It is essential for the optimal function of numerous enzymes that are involved in mitochondrial energy metabolism (Wikipedia). Cardiolipin biosynthesis occurs mainly in the mitochondria, but there also exists an alternative synthesis route for CDP-diacylglycerol that takes place in the endoplasmic reticulum. This second route may supplement this pathway. All membrane-localized enzymes are coloured dark green in the image. First, dihydroxyacetone phosphate (or glycerone phosphate) from glycolysis is used by the cytosolic enzyme glycerol-3-phosphate dehydrogenase [NAD(+)] to synthesize sn-glycerol 3-phosphate. Second, the mitochondrial outer membrane enzyme glycerol-3-phosphate acyltransferase esterifies an acyl-group to the sn-1 position of sn-glycerol 3-phosphate to form 1-acyl-sn-glycerol 3-phosphate (lysophosphatidic acid or LPA). Third, the enzyme 1-acyl-sn-glycerol-3-phosphate acyltransferase converts LPA into phosphatidic acid (PA or 1,2-diacyl-sn-glycerol 3-phosphate) by esterifying an acyl-group to the sn-2 position of the glycerol backbone. PA is then transferred to the inner mitochondrial membrane to continue cardiolipin synthesis. Fourth, magnesium-dependent phosphatidate cytidylyltransferase catalyzes the conversion of PA into CDP-diacylglycerol. Fifth, CDP-diacylglycerol--glycerol-3-phosphate 3-phosphatidyltransferase synthesizes phosphatidylglycerophosphate (PGP). Sixth, phosphatidylglycerophosphatase and protein-tyrosine phosphatase dephosphorylates PGP to form phosphatidylglycerol (PG). Last, cardiolipin synthase catalyzes the synthesis of cardiolipin by transferring a phosphatidyl group from a second CDP-diacylglycerol to PG. It requires a divalent metal cation cofactor.

## Reactions among these elements
1. Dihydroxyacetone phosphate + NADH => Glycerol 3-phosphate + NAD; catalyst: Glycerol-3-phosphate dehydrogenase [NAD(+)], cytoplasmic (Gpd1)
2. Stearidonoyl-CoA + Glycerol 3-phosphate => Coenzyme A + LysoPA(18:4(6Z,9Z,12Z,15Z)/0:0); catalyst: Glycerol-3-phosphate acyltransferase (Gpam)

## Proteins
Glycerol-3-phosphate dehydrogenase [NAD(+)], cytoplasmic (Gpd1, P13707); Glycerol-3-phosphate dehydrogenase [NAD(+)], cytoplasmic (Gpd1, Q5DTS5); 1-Acyl-sn-glycerol-3-phosphate acyltransferase epsilon (Agpat5, Q9D1E8); 1-acyl-sn-glycerol-3-phosphate acyltransferase epsilon (Agpat5, Q8CGN6); Phosphatidate cytidylyltransferase 2 (Cds2, Q99L43); Phosphatidate cytidylyltransferase 2 (Cds2, Q6NSU1); CDP-diacylglycerol--glycerol-3-phosphate 3-phosphatidyltransferase, mitochondrial (Pgs1, Q8BHF7); CDP-diacylglycerol--glycerol-3-phosphate 3-phosphatidyltransferase, mitochondrial (Pgs1, Q8R4R7); Phosphatidylglycerophosphatase and protein-tyrosine phosphatase 1 (Ptpmt1, Q66GT5); Phosphatidylglycerophosphatase and protein-tyrosine phosphatase 1 (Ptpmt1, Q9D622); Glycerol-3-phosphate acyltransferase; Cardiolipin synthase

## Genes in the diagram
Gpam, Crls1

## Metabolites
CDP-DG(18:1(9Z)/18:2(9Z,12Z)); Coenzyme A; Cytidine monophosphate; Cytidine triphosphate; Dihydroxyacetone phosphate; Glycerol 3-phosphate; Hydrogen Ion; LysoPA(18:4(6Z,9Z,12Z,15Z)/0:0); NAD; NADH; Oleoyl-CoA; PA(18:4(6Z,9Z,12Z,15Z)/18:1(9Z)); PG(16:0/16:0); Phosphate; Pyrophosphate; Stearidonoyl-CoA; Water

## References
PMID 3027100, PMID 3755721, PMID 3015943, PMID 1721057, PMID 16682971, PMID 16141072